AGORA2 Pseudomonas aeruginosa B136 33: Exchange/demand reaction
Organism: Pseudomonas aeruginosa B136 33
207 reactions and 120 genes.
Reactions are grouped by the subsystem they have in other AGORA2 strains.

- ATP + H2O => ADP + H+ + phosphate in the cytoplasm. Demand for ATP, Cytosolic, no gene assigned.
- => DNA replication in the cytoplasm. DNA replication, encoded by G655_RS17620 and G655_RS26715 and (G655_RS23555 or G655_RS09790 or WP_015503574.1) and (WP_003109151.1 or G655_RS00005) and G655_RS26280 and WP_015502973.1 and G655_RS17630 and (WP_003097268.1 or G655_RS00020) and G655_RS28740 and G655_RS26295 and (WP_003114685.1 or G655_RS03575 or WP_015503573.1) and G655_RS04765 and unknown gene and G655_RS17605 and unknown gene and (G655_RS02915 or WP_003121834.1) and G655_RS06635 and G655_RS08885 and G655_RS00010 and G655_RS10045 and G655_RS08880 and unknown gene and (G655_RS09035 or WP_003091448.1).
- => Protein biosynthesis in the cytoplasm. Protein biosynthesis, encoded by G655_RS06120 and (G655_RS00090 or WP_015502108.1) and G655_RS03480 and G655_RS20570 and G655_RS24120 and unknown gene and G655_RS28075 and G655_RS23145 and G655_RS03395 and G655_RS03510 and G655_RS20900 and G655_RS03380 and G655_RS07345 and G655_RS09145 and G655_RS24135 and G655_RS26120 and G655_RS11290 and G655_RS26125 and G655_RS23140 and G655_RS03370 and G655_RS11315 and G655_RS06555 and unknown gene and G655_RS03515 and G655_RS00040 and G655_RS03470 and G655_RS22925 and G655_RS03500 and G655_RS04775 and G655_RS10000 and G655_RS03400 and G655_RS22890 and G655_RS03495 and G655_RS28070 and G655_RS03425 and G655_RS05740 and G655_RS11300 and G655_RS03530 and G655_RS06335 and (G655_RS03285 or G655_RS04040) and G655_RS03420 and G655_RS06645 and G655_RS26720 and G655_RS03505 and G655_RS06105 and G655_RS03430 and G655_RS24160 and G655_RS03490 and (G655_RS06830 or G655_RS26710) and G655_RS03450 and G655_RS02925 and G655_RS03440 and G655_RS25090 and G655_RS11310 and G655_RS03460 and G655_RS03485 and G655_RS05575 and G655_RS26110 and (G655_RS03525 or G655_RS06835) and G655_RS11305 and G655_RS23150 and G655_RS16235 and G655_RS03465 and G655_RS03435 and G655_RS11995 and G655_RS03535 and G655_RS03375 and G655_RS03540 and G655_RS03455 and G655_RS22895 and G655_RS03475 and G655_RS03550 and G655_RS03445 and G655_RS24155 and G655_RS29375 and G655_RS03415 and G655_RS00045.
- => RNA transcription in the cytoplasm. RNA transcription, encoded by (WP_003100251.1 or G655_RS29370) and G655_RS03545 and (G655_RS25110 or WP_003095192.1) and G655_RS07475 and G655_RS21580 and unknown gene and (G655_RS02910 or WP_003085035.1) and G655_RS03390 and unknown gene and G655_RS06115 and G655_RS02950 and unknown gene and G655_RS03385.
Boundary reactions, cytoplasm, leaves the system: 4-Hydroxy-benzyl alcohol; 5-deoxyribose; 5-Methylthio-D-ribose; S-Adenosyl-4-methylthio-2-oxobutanoate; Sodium; Biotin; 5-Deoxyadenosine; [ThiS protein].
Boundary reactions, extracellular, both ways: 1,5-Diaminopentane; 2-Hydroxyphenylacetate; (3,4-dihydroxyphenyl)acetate; L-dopa; 3-Hydroxyphenylacetate; 4-Aminobutanoate; 4-hydroxyphenylacetate; 5-Aminosalicylic Acid (Mesalamine); 5-Fluorouracil; 5-Methylthioadenosine; 7-Aminoclonazepam; chenodeoxycholate; Malonate; L-cysteate(1-); 4-Aminobenzoyl-Beta-Alanine; Acetate; N-Acetyl-5-Aminosalicylic Acid; Acetoacetate; Acetaldehyde; N-acetyl-D-glucosamine; N-Acetylisoniazid; Adenosylcobalamin; 2-Oxoglutarate; L-alanine; L-alanyl-L-aspartate; L-alanyl-L-glutamine; L-alanyl-L-glutamate; L-alanylglycine; L-alanyl-L-histidine; L-alanyl-L-leucine; L-alanyl-L-threonine; 7-Amino Nitrozepam; Arbutin; L-arginine; L-asparagine; arsenite; arsenate; L-aspartate; (R)-3-hydroxybutyrate; N(alpha)-Benzyloxycarbonyl-L-leucine; R R 2 3 Butanediol; Butyrate; butanesulfonate; benzoate; Benzamide; Balsalazide; calcium(2+); Cob(I)alamin; Cob(II)alamin; Cadmium; cellobiose; L-cysteinylglycine; Chloramphenicol; Choline; Cholate; Citrate; Chloride; Carbon dioxide; Co2+; cytosine; Cu2+; Clonazepam; deoxycholic acid; glycochenodeoxycholate; 5,6-Dihydro-5-fluorouracil; 1,4-Dihydroxy-2-naphthoyl-CoA; Dopamine; 2-deoxy-D-ribose; Ethanolamine; ethanesulfonate; Ethanol; formaldehyde; 5-Fluorocytosine; Fe2+; Fe3+; D-Fructose; Fumarate; galactitol; D-Glucosamine; glycocholate; D-glucose; D-gluconate; L-glutamate; Glycine; Glycyl-L-asparagine; Glycyl-L-aspartate; glycine betaine; Glycerol; Glycerol 3-phosphate; Gly-Cys; Glycyl-L-glutamine; Glycyl-L-glutamate; Glycylleucine; Glycyl-L-methionine; Glycylphenylalanine; Glycylproline; Glycyl-L-tyrosine; proton; Water; Hexadecanoate (n-C16:0); hexanesulfonate; Hg2+; L-histidine; Hypoxanthine; L-isoleucine; Isethionic acid; Isoniazid; Isobutyrate, 2-Methylpropanoate; Isovalerate, 3-Methylbutanoate; potassium; D-lactate; L-lactate; L-leucine; L-lysine; L-malate; Maltose; D-Mannose; methanol; D-Methionine; L-methionine; L-methionyl-L-alanine; L-methionine-R-sulfoxide; L-Methionine Sulfoxide; magnesium; Mn2+; D-Mannitol; 3-(n-Morpholino)Propanesulfonic Acid; Menaquinone 8; methanesulfonate; Nitrogen; Nitrous oxide; Sodium; Nicotinate; Nitrosochloramphenicol; Neoprontosil; Ammonium; NMN; Nitric oxide; Nitrite; Nitrate; Nitrazepam, Benzalin, Neozepam; O2; octadecanoate (n-C18:0); Olsalazine; Ornithine; oxalate(2-); Lead; L-phenylalanine; Protoheme; hydrogenphosphate.
Boundary reactions, extracellular, both ways: Pimelate; (R)-Pantothenate; Propionate; Diphosphate; L-proline; Prontosil; Putrescine; Pyruvate; R406; R788 (Fostamatinib); D-ribose; Salicin; Sulfanilamide; D-glucitol; L-serine; sulfate; Spermidine; Sulfasalazine; Succinate; Sucrose; sulfoacetate; Sulfapyridine; 1,2,4-Triaminobenzene; Taurine; taurocholate; taurochenodeoxycholate; Taurodeoxycholic acid; Thiamin; Toluene; trimethylamine; Trimethylamine N-oxide; Trehalose; L-tryptophan; thiosulfate(2-); tetradecanoate (n-C14:0); L-tyrosine; uracil; Urea; L-valine; Xanthine; Zinc.
Boundary reactions, cytoplasm, both ways: Produced biomass; Peptidoglycan polymer (n-1 subunits); Sulfur; Thiocarboxy-[ThiS protein].

Genes: G655_RS17620, G655_RS26715, G655_RS23555, G655_RS09790, WP_015503574.1, WP_003109151.1, G655_RS00005, G655_RS26280, WP_015502973.1, G655_RS17630, WP_003097268.1, G655_RS00020, G655_RS28740, G655_RS26295, WP_003114685.1, G655_RS03575, WP_015503573.1, G655_RS04765, G655_RS17605, G655_RS02915, WP_003121834.1, G655_RS06635, G655_RS08885, G655_RS00010, G655_RS10045, G655_RS08880, G655_RS09035, WP_003091448.1, G655_RS06120, G655_RS00090, WP_015502108.1, G655_RS03480, G655_RS20570, G655_RS24120, G655_RS28075, G655_RS23145, G655_RS03395, G655_RS03510, G655_RS20900, G655_RS03380, G655_RS07345, G655_RS09145, G655_RS24135, G655_RS26120, G655_RS11290, G655_RS26125, G655_RS23140, G655_RS03370, G655_RS11315, G655_RS06555, G655_RS03515, G655_RS00040, G655_RS03470, G655_RS22925, G655_RS03500, G655_RS04775, G655_RS10000, G655_RS03400, G655_RS22890, G655_RS03495, G655_RS28070, G655_RS03425, G655_RS05740, G655_RS11300, G655_RS03530, G655_RS06335, G655_RS03285, G655_RS04040, G655_RS03420, G655_RS06645, G655_RS26720, G655_RS03505, G655_RS06105, G655_RS03430, G655_RS24160, G655_RS03490, G655_RS06830, G655_RS26710, G655_RS03450, G655_RS02925, G655_RS03440, G655_RS25090, G655_RS11310, G655_RS03460, G655_RS03485, G655_RS05575, G655_RS26110, G655_RS03525, G655_RS06835, G655_RS11305, G655_RS23150, G655_RS16235, G655_RS03465, G655_RS03435, G655_RS11995, G655_RS03535, G655_RS03375, G655_RS03540, G655_RS03455, G655_RS22895, G655_RS03475, G655_RS03550, G655_RS03445, G655_RS24155, G655_RS29375, G655_RS03415, G655_RS00045, WP_003100251.1, G655_RS29370, G655_RS03545, G655_RS25110, WP_003095192.1, G655_RS07475, G655_RS21580, G655_RS02910, WP_003085035.1, G655_RS03390, G655_RS06115, G655_RS02950, G655_RS03385